One subsystem of Path2Models BMID000000142769, a genome-scale metabolic model of Sulfolobus acidocaldarius Ron12/I: 23 reactions and 47 genes.
The model assigns no subsystems; reactions are grouped by the KEGG pathway of their KEGG reaction, so a group may be only a fragment of its pathway. Arrows are two-way because the pipeline did not curate directions.

1. Succinate:CoA ligase (ADP-forming), EC 6.2.1.4, 6.2.1.5
   ADP + phosphate + succinyl-CoA(5-) <=> CoA + succinate(2-) + ATP  (intracellular)
   Genes: SACRON12I_RS06040 [SacRon12I_06170] or sucD [SacRon12I_06175]

2. Succinate:(acceptor) oxidoreductase, EC 1.3.5.1, 1.3.99.1
   H(+) + succinate(2-) + FAD <=> H(+) + FADH2 + fumarate(2-)  (intracellular)
   Genes: SACRON12I_RS11835 [SacRon12I_04745] or SACRON12I_RS11840 [SacRon12I_04750] or SACRON12I_RS04690 [SacRon12I_04755]

3. (S)-malate hydro-lyase (fumarate-forming), EC 4.2.1.2
   H2O + fumarate(2-) <=> (S)-malate  (intracellular)
   Genes: SACRON12I_RS00580 [SacRon12I_00580]

4. (S)-malate:NAD+ oxidoreductase, EC 1.1.1.299, 1.1.1.37, 1.1.1.38
   H(+) + NADH(2-) + oxaloacetate <=> NAD(+) + (S)-malate  (intracellular)
   Genes: SACRON12I_RS01200 [SacRon12I_01200]

5. succinyl-CoA:malate CoA-transferase, EC 2.8.3.-
   succinyl-CoA(5-) + (S)-malate <=> (S)-malyl-CoA + succinate(2-)  (intracellular)
   Genes: SACRON12I_RS06040 [SacRon12I_06170] or sucD [SacRon12I_06175]

6. (S)-3-Hydroxybutanoyl-CoA:NAD+ oxidoreductase, EC 1.1.1.157, 1.1.1.211, 1.1.1.35
   H(+) + NADH(2-) + acetoacetyl-CoA(4-) <=> (S)-3-hydroxybutanoyl-CoA(4-) + NAD(+)  (intracellular)
   Genes: SACRON12I_RS05285 [SacRon12I_05385] or SACRON12I_RS10725 [SacRon12I_11060]

7. (S)-3-Hydroxybutanoyl-CoA hydro-lyase, EC 4.2.1.-, 4.2.1.116, 4.2.1.17, 4.2.1.55
   H2O + crotonoyl-CoA(4-) <=> (S)-3-hydroxybutanoyl-CoA(4-)  (intracellular)
   Genes: SACRON12I_RS05285 [SacRon12I_05385] or SACRON12I_RS10725 [SacRon12I_11060]

8. isocitrate hydro-lyase (cis-aconitate-forming), EC 4.2.1.3
   H2O + cis-aconitate(3-) <=> isocitrate(3-)  (intracellular)
   Genes: acnA [SacRon12I_05915]

9. Isocitrate:NADP+ oxidoreductase (decarboxylating), EC 1.1.1.42
   CO(2) + 2-oxoglutarate + NADPH <=> NADP(+) + isocitrate(3-)  (intracellular)
   Genes: SACRON12I_RS11485 [SacRon12I_11805]

10. formate:NADP+ oxidoreductase, EC 1.2.1.2, 1.2.1.43
   formate + NADP(+) <=> CO(2) + NADPH  (intracellular)
   Genes: fdhF [SacRon12I_01570]

11. pyruvate:ferredoxin 2-oxidoreductase (CoA-acetylating), EC 1.2.7.-, 1.2.7.1
   H(+) + CO(2) + reduced ferredoxin + acetyl-CoA(4-) <=> CoA + oxidized ferredoxin + pyruvate  (intracellular)
   Genes: SACRON12I_RS05190 [SacRon12I_05280] or SACRON12I_RS10880 [SacRon12I_11210] or SACRON12I_RS10885 [SacRon12I_11215] or SACRON12I_RS10890 [SacRon12I_11220] or porB [SacRon12I_11225] or SACRON12I_RS00645 [SacRon12I_00645] or SACRON12I_RS01655 [SacRon12I_01660]

12. 2-oxoglutarate:ferredoxin oxidoreductase (decarboxylating), EC 1.2.7.3
   2 H(+) + CO(2) + 2 reduced ferredoxin + succinyl-CoA(5-) <=> CoA + 2 oxidized ferredoxin + 2-oxoglutarate  (intracellular)
   Genes: SACRON12I_RS01005 [SacRon12I_01000] or SACRON12I_RS01010 [SacRon12I_01005] or SACRON12I_RS11160 [SacRon12I_11495] or SACRON12I_RS11165 [SacRon12I_11500] or SACRON12I_RS00645 [SacRon12I_00645] or SACRON12I_RS01655 [SacRon12I_01660]

13. ATP:pyruvate,water phosphotransferase, EC 2.7.9.2
   H2O + pyruvate + ATP <=> 2 H(+) + AMP + phosphoenolpyruvate + phosphate  (intracellular)
   Genes: ppsA [SacRon12I_06890] or pyk [SacRon12I_08005]

14. phosphate:oxaloacetate carboxy-lyase (adding phosphate;phosphoenolpyruvate-forming), EC 4.1.1.31
   H(+) + oxaloacetate + phosphate <=> CO(2) + H2O + phosphoenolpyruvate  (intracellular)
   Genes: ppcA [SacRon12I_00280] or SACRON12I_RS05240 [SacRon12I_05340]

15. citrate hydro-lyase (cis-aconitate-forming), EC 4.2.1.3, 4.2.1.4
   H2O + cis-aconitate(3-) <=> citrate  (intracellular)
   Genes: acnA [SacRon12I_05915]

16. acetyl-CoA:oxaloacetate C-acetyltransferase [(pro-S)-carboxymethyl-forming, ADP-phosphorylating], EC 2.3.3.8, 4.1.3.6
   CoA + citrate + ATP <=> acetyl-CoA(4-) + oxaloacetate + ADP + phosphate  (intracellular)
   Genes: gltA [SacRon12I_01180] or SACRON12I_RS01525 [SacRon12I_01530]

17. Acetate:CoA ligase (AMP-forming), EC 6.2.1.1
   diphosphate(3-) + AMP + acetyl-CoA(4-) <=> CoA + acetate + ATP  (intracellular)
   Genes: SACRON12I_RS00115 [SacRon12I_00120] or acs [SacRon12I_01500] or SACRON12I_RS05475 [SacRon12I_05585] or SACRON12I_RS09970 [SacRon12I_10275] or SACRON12I_RS10805 [SacRon12I_11135] or SACRON12I_RS11120 [SacRon12I_11450]

18. Acetyl-CoA:acetyl-CoA C-acetyltransferase, EC 2.3.1.16, 2.3.1.9
   CoA + acetoacetyl-CoA(4-) <=> 2 acetyl-CoA(4-)  (intracellular)
   Genes: SACRON12I_RS04600 [SacRon12I_04665] or SACRON12I_RS05310 [SacRon12I_05410] or SACRON12I_RS05345 [SacRon12I_05445] or SACRON12I_RS10680 [SacRon12I_11015] or SACRON12I_RS10790 [SacRon12I_11120] or SACRON12I_RS10795 [SacRon12I_11125] or SACRON12I_RS11070 [SacRon12I_11400]

19. (R)-Methylmalonyl-CoA CoA-carbonylmutase, EC 5.4.99.2
   succinyl-CoA(5-) <=> (R)-methylmalonyl-CoA(5-)  (intracellular)
   Genes: SACRON12I_RS00280 [SacRon12I_00295] or SACRON12I_RS04415 [SacRon12I_04470]

20. Methylmalonyl-CoA epimerase, EC 5.1.99.1
   (R)-methylmalonyl-CoA(5-) <=> (S)-methylmalonyl-CoA(5-)  (intracellular)
   Genes: mce [SacRon12I_04465]

21. Vinylacetyl-CoA delta3-delta2-isomerase, EC 5.3.3.3
   crotonoyl-CoA(4-) <=> vinylacetyl-CoA(4-)  (intracellular)
   Genes: SACRON12I_RS10365 [SacRon12I_10685]

22. 4-hydroxybutanoyl-CoA hydro-lyase, EC 4.2.1.120
   H2O + vinylacetyl-CoA(4-) <=> 4-hydroxybutyryl-CoA(4-)  (intracellular)
   Genes: SACRON12I_RS10365 [SacRon12I_10685]

23. Formate:tetrahydrofolate ligase (ADP-forming), EC 3.5.4.9, 6.3.4.3
   ATP + formate + (6S)-5,6,7,8-tetrahydrofolate <=> 10-formyltetrahydrofolate(2-) + ADP + phosphate  (intracellular)
   Genes: purT [SacRon12I_01030]

Genes: SACRON12I_RS05190, SACRON12I_RS10880, SACRON12I_RS10885, SACRON12I_RS10890, porB, SACRON12I_RS00645, SACRON12I_RS01655, SACRON12I_RS00115, acs, SACRON12I_RS05475, SACRON12I_RS09970, SACRON12I_RS10805, SACRON12I_RS11120, SACRON12I_RS01005, SACRON12I_RS01010, SACRON12I_RS11160, SACRON12I_RS11165, SACRON12I_RS06040, sucD, SACRON12I_RS00580, acnA, SACRON12I_RS01200, SACRON12I_RS04600, SACRON12I_RS05310, SACRON12I_RS05345, SACRON12I_RS10680, SACRON12I_RS10790, SACRON12I_RS10795, SACRON12I_RS11070, SACRON12I_RS00280, SACRON12I_RS04415, mce, SACRON12I_RS11485, ppcA, SACRON12I_RS05240, ppsA, pyk, SACRON12I_RS10365, SACRON12I_RS11835, SACRON12I_RS11840, SACRON12I_RS04690, SACRON12I_RS05285, SACRON12I_RS10725, purT, gltA, SACRON12I_RS01525, fdhF

Subsystem: Carbon fixation pathways in prokaryotes